5'-Deoxyadenosine salvage in Arabidopsis thaliana
Subsystem of Model Exported from COBRA Toolbox (emilpaulitz/PCM), a genome-scale metabolic model of Arabidopsis thaliana. It holds 3 reactions and 1 gene.

1. 5'-Deoxyadenosine phosphorylase (phosph_5dAdo_h)
   Orthophosphate + 2 H+, proton + 5'-Deoxyadenosine → Adenine + 5-Deoxyribose-1-phosphate  (chloroplast)
   Genes: AT5G53850

2. D-5-Deoxyribose 1-phosphate isomerase (isom_dR1P_h)
   5-Deoxyribose-1-phosphate → 5-Deoxy-D-ribulose 1-phosphate  (chloroplast)
   Genes: AT5G53850

3. 5-deoxy-D-ribulose 1-phosphate acetaldehyde-lyase (glycerone-phosphate-forming) (R12612), EC 4.1.2.62
   5-Deoxy-D-ribulose 1-phosphate ⇌ 2 H+, proton + Dihydroxyacetone phosphate + Acetaldehyde  (chloroplast)
   Genes: AT5G53850